Selenocompound metabolism in Arabidopsis thaliana
Subsystem of Model Exported from COBRA Toolbox (emilpaulitz/PCM), a genome-scale metabolic model of Arabidopsis thaliana. It holds 14 reactions and 16 genes.

- Selenate [cytosol] <=> Selenate [chloroplast]. Diffusion of selenate (analogously to SO4), no gene assigned.
- Adenosine 5-triphosphate + H+, proton + Selenate => Diphosphate, Pyrophosphate + Adenylyl selenate in the chloroplast. ATP:selenate adenylyltransferase (EC 2.7.7.4), encoded by APS3 or APS4 or APS1 or APS2. Imported from aragem model, gpr from Uniprot
- 3 NADPH + 5 H+, proton + Selenite => 3 H2O, water + 3 NADP+ + Hydrogen selenide in the chloroplast. hydrogen selenide:NADP+ oxidoreductase (EC 1.8.1.9), encoded by LOC107800295 or LOC107813539 or lcl_NW_015789061.1_prot_XP_016494308.1_818 or lcl_NW_015932410.1_prot_XP_016478930.1_70519.
- 3 H2O, water + 6 Oxidized ferredoxin + Hydrogen selenide <=> 8 H+, proton + 6 Reduced ferredoxin + Selenite in the chloroplast. Hydrogen-sulfide:ferredoxin oxidoreductase (EC 1.8.7.1), encoded by LOC107780886 or LOC107787200.
- S-Adenosylmethionine + L-Selenocysteine <=> Adenosylhomocysteine + H+, proton + Se-Methyl-L-selenocysteine in the chloroplast. S-adenosyl-L-methionine:thiol S-methyltransferase (EC 2.1.1.9), encoded by Q4VNK0.
- S-Adenosylmethionine + Methaneselenol <=> Adenosylhomocysteine + H+, proton + Dimethyl selenide in the chloroplast. S-adenosyl-L-methionine:methaneselenol Se-methyltransferase (EC 2.1.1.-), no gene assigned.
- H2O, water + Se-Methyl-L-selenocysteine => Ammonia + Pyruvate + Methaneselenol in the chloroplast. Se-methyl-L-selenocysteine methaneselenol-lyase (deaminating; pyruvate-forming) (EC 4.4.1.1, 4.4.1.13), encoded by CBL.
- H2O, water + L-Selenocystathionine => Ammonia + Pyruvate + Selenohomocysteine in the chloroplast. selenocystathionine L-homocysteine-lyase (deaminating) (EC 4.4.1.13), encoded by CBL.
- Selenohomocysteine [chloroplast] => Selenohomocysteine [cytosol]. Transport of Selenohomocysteine, no gene assigned.
- O-Acetyl-L-serine + Hydrogen selenide => Acetate + H+, proton + L-Selenocysteine in the chloroplast. O3-Acetyl-L-serine acetate-lyase (adding hydrogen sulfide) (EC 2.5.1.47), encoded by LOC107793898 or LOC107817517 or lcl_NW_015923146.1_prot_XP_016471829.1_64122.
- O-Phosphohomoserine + L-Selenocysteine => Orthophosphate + L-Selenocystathionine in the chloroplast. plant cystathionine gamma-synthase (EC 2.5.1.48), encoded by MTO1.
Boundary reactions, cytosol, both ways: Selenate.
Boundary reactions, cytosol, leaves the system: Selenohomocysteine.
Boundary reactions, chloroplast, leaves the system: Dimethyl selenide.

Genes: LOC107800295, LOC107813539, lcl_NW_015789061.1_prot_XP_016494308.1_818, lcl_NW_015932410.1_prot_XP_016478930.1_70519, LOC107780886, LOC107787200, LOC107793898, LOC107817517, lcl_NW_015923146.1_prot_XP_016471829.1_64122, APS3, APS4, APS1, APS2, CBL, MTO1, Q4VNK0